al1.chip4-batch8.240401_constrained (YahyaFarooqi/AntiGEM): Transport
Organism: Bacillus subtilis subsp. subtilis str. 168
11 reactions and 18 genes.
The model file names no subsystems; reactions are grouped by the subsystem or pathway that their identifiers have in BiGG, VMH, KEGG or MetaCyc, so a group may be only a fragment of its pathway.

1. 3  AMP transport inout via proton symport
   3 AMP [extracellular space] + H+ [extracellular space] => 3 AMP [cytosol] + H+ [cytosol]
   MetaNetX MNXR94856 Closed in the default model.

2. L phenylalanine reversible transport via proton symport
   H+ [cytosol] + L-Phenylalanine [cytosol] => H+ [extracellular space] + L-Phenylalanine [extracellular space]
   Rhea 28926, 28923; MetaNetX MNXR102635

3. Calcium transport inout via proton antiporter
   Calcium [extracellular space] + H+ [cytosol] => Calcium [cytosol] + H+ [extracellular space]
   Genes: chaA
   MetaNetX MNXR96437

4. Ferric iron uptake, plasma membrane
   Iron (Fe3+) [extracellular space] => Iron (Fe3+) [cytosol]
   Genes: efeU and efeM and efeB
   Rhea 34973, 34972; MetaNetX MNXR99522

5. Na+/glutamate symport
   L-Glutamate [extracellular space] + Sodium [extracellular space] => L-Glutamate [cytosol] + Sodium [cytosol]
   Genes: tcyP or gltT
   Rhea 29034, 29033; MetaNetX MNXR100285 Closed in the default model.

6. L glutamate transport via proton symport  reversible
   L-Glutamate [extracellular space] + H+ [extracellular space] => L-Glutamate [cytosol] + H+ [cytosol]
   Genes: gltT or gltP
   MetaNetX MNXR100300

7. Potassium transport via uniport (facilitated diffusion)
   Potassium [extracellular space] => Potassium [cytosol]
   Genes: kbfO
   Rhea 29463, 29464; MetaNetX MNXR100950

8. Magnesium transport in/out via permease (no H+)
   Magnesium [extracellular space] => Magnesium [cytosol]
   Genes: mgtE or yfjQ or yqxL
   Rhea 29827, 29828; MetaNetX MNXR101507

9. Sulfate transport in via proton symport
   H+ [extracellular space] + Sulfate [extracellular space] => H+ [cytosol] + Sulfate [cytosol]
   Genes: ybaR or cysP or yvdB
   Rhea 28575, 28574; MetaNetX MNXR104466

10. L tryptophan reversible transport via proton symport
   H+ [extracellular space] + L-Tryptophan [extracellular space] => H+ [cytosol] + L-Tryptophan [cytosol]
   Genes: trpP
   Rhea 28882, 28881; MetaNetX MNXR104950

11. D-glucose transport via PEP:Pyr PTS
   D-Glucose [extracellular space] + Phosphoenolpyruvate [cytosol] => D-Glucose 6-phosphate [cytosol] + Pyruvate [cytosol]
   Genes: ptsG and ptsH and ptsI
   MetaNetX MNXR100237

Genes: chaA, efeU, efeM, efeB, tcyP, gltT, gltP, kbfO, mgtE, yfjQ, yqxL, ybaR, cysP, yvdB, trpP, ptsG, ptsH, ptsI